Sphingolipid metabolism in Bacteroides faecis (metagenomic species pangenome msp_0019)
Subsystem of Gut microbiome atlas model msp_0019, a genome-scale metabolic model of Bacteroides faecis (metagenomic species pangenome msp_0019). It holds 7 reactions.
The model file names no subsystems; reactions are grouped by the subsystem or pathway that their identifiers have in BiGG, VMH, KEGG or MetaCyc, so a group may be only a fragment of its pathway.

reaction | equation | compartment | EC | gene rule | PMID
Sphingomyelin cholinephosphohydrolase | H2O + Sphingomyelin -> Ceramide + Phosphocholine | cytosol | 3.1.4.12 | - | -
beta-D-Galactosyl-1,4-beta-D-glucosylceramide galactohydrolase | H2O + LacCer -> beta D-Galactose + Glucocerebroside | cytosol | 3.2.1.23 | - | -
D-Glucosyl-N-acylsphingosine glucohydrolase | H2O + Glucocerebroside -> D-Glucose + Ceramide | cytosol | 3.2.1.45 | - | -
Acylneuraminyl hydrolase | H2O + GM4 -> Neu5Ac + Cerebroside | cytosol | 3.2.1.18 | - | -
Sulfatide sulfohydrolase | H2O + Sulfatide -> Sulfate + H+ + Cerebroside | cytosol | 3.1.6.1, 3.1.6.8 | - | -
beta-D-Galactosyl-1,4-beta-D-glucosylceramide galactohydrolase | H2O + LacCer -> Galactose + Glucocerebroside | cytosol | 3.2.1.23 | - | -
Digalactosylceramide galactohydrolase | H2O + Digalactosylceramide -> Galactose + Cerebroside | cytosol | 3.2.1.22 | - | -